Pathway: Microbial metabolism in diverse environments - Legionella pneumophila subsp. pneumophila Thunder Bay (part 2 of 2)
KEGG pathway lpm01120
Organism: Legionella pneumophila subsp. pneumophila Thunder Bay (Prokaryotes > Bacteria > other Gammaproteobacteria > Legionella)
Derived from the reference map by orthology, which does not show that the pathway is active here.

## Further reactions
* L-Glutamate <=> 2-Oxoglutarate. L-Glutamate + NAD+ + H2O <=> 2-Oxoglutarate + Ammonia + NADH + H+ (R00243, EC 1.4.1.2). Catalysed by glutamate dehydrogenase: LP6_0246, LP6_1559.
* 2-Oxoglutarate <=> Succinyl-CoA. 2-Oxoglutarate + CoA + NAD+ <=> Succinyl-CoA + CO2 + NADH + H+ (R08549, EC 1.2.1.105). Catalysed by 2-oxoglutarate dehydrogenase E1 component: sucA (LP6_0525); dihydrolipoyl dehydrogenase: lpdA; 2-oxoglutarate dehydrogenase E2 component (dihydrolipoamide succinyltransferase): sucB (LP6_0526).
* 4-Aminobutanoate <=> Succinate semialdehyde. 4-Aminobutanoate + 2-Oxoglutarate <=> Succinate semialdehyde + L-Glutamate (R01648, EC 2.6.1.19). Catalysed by 4-aminobutyrate aminotransferase / (S)-3-amino-2-methylpropionate transaminase / 5-aminovalerate transaminase: gabT.
* L-Glutamate <=> L-Glutamyl-tRNA(Glu). tRNA(Glu) + L-Glutamate + ATP <=> L-Glutamyl-tRNA(Glu) + Diphosphate + AMP (R05578, EC 6.1.1.17). Catalysed by glutamyl-tRNA synthetase: gltX (LP6_1890).
* L-Glutamyl-tRNA(Glu) <=> (S)-4-Amino-5-oxopentanoate. L-Glutamyl-tRNA(Glu) + NADPH + H+ <=> (S)-4-Amino-5-oxopentanoate + tRNA(Glu) + NADP+ (R04109, EC 1.2.1.70). Catalysed by glutamyl-tRNA reductase: hemA (LP6_2363).
* (S)-4-Amino-5-oxopentanoate <=> 5-Aminolevulinate. 5-Aminolevulinate <=> (S)-4-Amino-5-oxopentanoate (R02272, EC 5.4.3.8). Catalysed by glutamate-1-semialdehyde 2,1-aminomutase: LP6_0751, hemL (LP6_1512).
* 5-Aminolevulinate <=> Porphobilinogen. 2 5-Aminolevulinate <=> Porphobilinogen + 2 H2O (R00036, EC 4.2.1.24). Catalysed by porphobilinogen synthase: hemB (LP6_1786).
* Porphobilinogen <=> Hydroxymethylbilane. 4 Porphobilinogen + H2O <=> Hydroxymethylbilane + 4 Ammonia (R00084, EC 2.5.1.61). Catalysed by hydroxymethylbilane synthase: hemC (LP6_2768).
* Hydroxymethylbilane <=> Uroporphyrinogen III. Hydroxymethylbilane <=> Uroporphyrinogen III + H2O (R03165, EC 4.2.1.75). Catalysed by uroporphyrinogen-III synthase: LP6_2769.
* Uroporphyrinogen III <=> Precorrin 2. 2 S-Adenosyl-L-methionine + Uroporphyrinogen III <=> 2 S-Adenosyl-L-homocysteine + Precorrin 2 (R03194, EC 2.1.1.107). Catalysed by uroporphyrin-III C-methyltransferase: hemX (LP6_2770).
* D-Fructose 6-phosphate <=> D-Fructose 1,6-bisphosphate. Diphosphate + D-Fructose 6-phosphate <=> Orthophosphate + D-Fructose 1,6-bisphosphate (R00764, EC 2.7.1.90). Catalysed by ATP-dependent phosphofructokinase / diphosphate-dependent phosphofructokinase: pfkA.
* D-Ribose 5-phosphate <=> 5-Phospho-alpha-D-ribose 1-diphosphate. ATP + D-Ribose 5-phosphate <=> AMP + 5-Phospho-alpha-D-ribose 1-diphosphate (R01049, EC 2.7.6.1). Catalysed by ribose-phosphate pyrophosphokinase: prs (LP6_0536), LP6_0998.
* D-Lysine <=> 6-Amino-2-oxohexanoate. D-Lysine + 2-Oxo acid <=> 6-Amino-2-oxohexanoate + D-Amino acid (R02851, EC 2.6.1.21). Catalysed by D-alanine transaminase: ala (LP6_1488).
* Hydrogen sulfide + O-Acetyl-L-serine <=> Acetate + L-Cysteine. O-Acetyl-L-serine + Hydrogen sulfide <=> L-Cysteine + Acetate (R00897, EC 2.5.1.47). Catalysed by cysteine synthase: cysK (LP6_2989).
* L-Serine <=> 5,10-Methylenetetrahydromethanopterin. L-Serine + 5,6,7,8-Tetrahydromethanopterin <=> 5,10-Methylenetetrahydromethanopterin + Glycine + H2O (R09099, EC 2.1.2.1). Catalysed by glycine hydroxymethyltransferase: glyA.
* 2-Phospho-D-glycerate <=> 3-Phospho-D-glycerate (R01518, EC 5.4.2.12). Catalysed by 2,3-bisphosphoglycerate-independent phosphoglycerate mutase: pgm (LP6_0492).
* alpha-D-Glucose 6-phosphate <=> beta-D-Fructose 6-phosphate (R02740, EC 5.3.1.9). Catalysed by glucose-6-phosphate isomerase: gpi.
* Homogentisate <=> 4-Maleylacetoacetate. Homogentisate + Oxygen <=> 4-Maleylacetoacetate (R02519, EC 1.13.11.5). Catalysed by homogentisate 1,2-dioxygenase: LP6_1267.
* 4-Maleylacetoacetate <=> 4-Fumarylacetoacetate (R03181, EC 5.2.1.2). Catalysed by maleylacetoacetate isomerase: maiA (LP6_2309).
* 4-Hydroxybenzoate <=> Phenol. 4-Hydroxybenzoate <=> Phenol + CO2 (R01238, EC 4.1.1.61). Catalysed by flavin prenyltransferase: ubiX (LP6_2913).
* Formate <=> CO2. Formate + NAD+ <=> H+ + CO2 + NADH (R00519, EC 1.17.1.9). Catalysed by formate dehydrogenase: LP6_0285.
* L-Aspartate 4-semialdehyde <=> (2S,4S)-4-Hydroxy-2,3,4,5-tetrahydrodipicolinate. L-Aspartate 4-semialdehyde + Pyruvate <=> (2S,4S)-4-Hydroxy-2,3,4,5-tetrahydrodipicolinate + H2O (R10147, EC 4.3.3.7). Catalysed by 4-hydroxy-tetrahydrodipicolinate synthase: dapA (LP6_2341).
* 3-Hydroxypimeloyl-CoA <=> 3-Oxopimeloyl-CoA. 3-Hydroxypimeloyl-CoA + NAD+ <=> 3-Oxopimeloyl-CoA + NADH + H+ (R05305, EC 1.1.1.35). Catalysed by 3-hydroxyacyl-CoA dehydrogenase / enoyl-CoA hydratase / 3-hydroxybutyryl-CoA epimerase: yfcX; 3-hydroxyacyl-CoA dehydrogenase: LP6_1333.
* 3-Oxopimeloyl-CoA <=> Glutaryl-CoA. 3-Oxopimeloyl-CoA + CoA <=> Glutaryl-CoA + Acetyl-CoA (R05586, EC 2.3.1.16). Catalysed by acetyl-CoA acyltransferase: fadA.
* Ammonia <=> L-Glutamine. ATP + L-Glutamate + Ammonia <=> ADP + Orthophosphate + L-Glutamine (R00253, EC 6.3.1.2). Catalysed by glutamine synthetase: glnA (LP6_1345), LP6_2281.
* Acrylic acid <=> Acrylamide. Acrylic acid + Ammonia <=> Acrylamide + H2O (R05551, EC 3.5.1.4). Catalysed by amidase: LP6_2384, amiC (LP6_2881).
* Ethanol <=> Acetaldehyde. Ethanol + NADP+ <=> Acetaldehyde + NADPH + H+ (R00746, EC 1.1.1.2). Catalysed by alcohol dehydrogenase (NADP+): LP6_0593.
* Ethanol <=> Acetaldehyde. Ethanol + NAD+ <=> Acetaldehyde + NADH + H+ (R00754, EC 1.1.1.1). Catalysed by alcohol dehydrogenase, propanol-preferring: LP6_2522.
* D-Fructose 1-phosphate <=> Glycerone phosphate. D-Fructose 1-phosphate <=> Glycerone phosphate + D-Glyceraldehyde (R02568, EC 4.1.2.13). Catalysed by fructose-bisphosphate aldolase, class I: alf1.
* beta-D-Glucose <=> beta-D-Glucose 6-phosphate. ATP + beta-D-Glucose <=> ADP + beta-D-Glucose 6-phosphate (R01600, EC 2.7.1.2). Catalysed by glucokinase: glk (LP6_0412).
* alpha-D-Glucose <=> alpha-D-Glucose 6-phosphate. ATP + alpha-D-Glucose <=> ADP + alpha-D-Glucose 6-phosphate (R01786, EC 2.7.1.2). Catalysed by glucokinase: glk.
* D-Glucose 1-phosphate <=> alpha-D-Glucose 6-phosphate (R00959, EC 5.4.2.2). Catalysed by phosphomannomutase / phosphoglucomutase: algC (LP6_2516).
* myo-Inositol <=> 2,4,6/3,5-Pentahydroxycyclohexanone. myo-Inositol + NAD+ <=> 2,4,6/3,5-Pentahydroxycyclohexanone + NADH + H+ (R01183, EC 1.1.1.18). Catalysed by myo-inositol 2-dehydrogenase / D-chiro-inositol 1-dehydrogenase: LP6_1630.
* 2,4,6/3,5-Pentahydroxycyclohexanone <=> 3D-3,5/4-Trihydroxycyclohexane-1,2-dione. 2,4,6/3,5-Pentahydroxycyclohexanone <=> 3D-3,5/4-Trihydroxycyclohexane-1,2-dione + H2O (R02782, EC 4.2.1.44). Catalysed by inosose dehydratase: iolE (LP6_1627).
* 3D-3,5/4-Trihydroxycyclohexane-1,2-dione <=> 5-Deoxy-D-glucuronate. 3D-3,5/4-Trihydroxycyclohexane-1,2-dione + H2O <=> 5-Deoxy-D-glucuronate (R08603, EC 3.7.1.22). Catalysed by 3D-(3,5/4)-trihydroxycyclohexane-1,2-dione acylhydrolase (decyclizing): iolD (LP6_1628).
* 2-Deoxy-5-keto-D-gluconic acid <=> 2-Deoxy-5-keto-D-gluconic acid 6-phosphate. 2-Deoxy-5-keto-D-gluconic acid + ATP <=> 2-Deoxy-5-keto-D-gluconic acid 6-phosphate + ADP (R05661, EC 2.7.1.92). Catalysed by 5-dehydro-2-deoxygluconokinase: iolCB (LP6_1629).
* Benzoyl phosphate <=> Benzoate. Benzoyl phosphate + H2O <=> Benzoate + Orthophosphate (R01421, EC 3.6.1.7). Catalysed by acylphosphatase: acyP (LP6_1865).
* Pyridoxamine <=> Pyridoxal. Pyridoxamine + H2O + Oxygen <=> Pyridoxal + Ammonia + Hydrogen peroxide (R01710, EC 1.4.3.5). Catalysed by pyridoxamine 5'-phosphate oxidase: pdxH (LP6_0529), LP6_2160.
* Pyridoxine <=> Pyridoxal. Pyridoxine + Oxygen <=> Pyridoxal + Hydrogen peroxide (R01711, EC 1.4.3.5). Catalysed by pyridoxamine 5'-phosphate oxidase: pdxH, LP6_2160.
* O-Phospho-L-homoserine <=> L-Threonine. O-Phospho-L-homoserine + H2O <=> L-Threonine + Orthophosphate (R01466, EC 4.2.3.1). Catalysed by threonine synthase: thrC (LP6_1621).
* N-Succinyl-LL-2,6-diaminoheptanedioate <=> LL-2,6-Diaminoheptanedioate. N-Succinyl-LL-2,6-diaminoheptanedioate + H2O <=> Succinate + LL-2,6-Diaminoheptanedioate (R02734, EC 3.5.1.18). Catalysed by succinyl-diaminopimelate desuccinylase: dapE (LP6_0876).
* LL-2,6-Diaminoheptanedioate <=> meso-2,6-Diaminoheptanedioate (R02735, EC 5.1.1.7). Catalysed by diaminopimelate epimerase: dapF (LP6_0358).
* meso-2,6-Diaminoheptanedioate <=> L-Lysine. meso-2,6-Diaminoheptanedioate <=> L-Lysine + CO2 (R00451, EC 4.1.1.20). Catalysed by bifunctional diaminopimelate decarboxylase / aspartate kinase: lysC.
* 3-Hydroxy-3-(4-methylpent-3-en-1-yl)glutaryl-CoA <=> 7-Methyl-3-oxo-6-octenoyl-CoA. 3-Hydroxy-3-(4-methylpent-3-en-1-yl)glutaryl-CoA <=> 7-Methyl-3-oxo-6-octenoyl-CoA + Acetate (R08090, EC 4.1.3.4). Catalysed by hydroxymethylglutaryl-CoA lyase: mvaB (LP6_1808).
* 7-Methyl-3-oxo-6-octenoyl-CoA <=> 5-Methylhex-4-enoyl-CoA + Acetyl-CoA. 7-Methyl-3-oxo-6-octenoyl-CoA + CoA <=> 5-Methylhex-4-enoyl-CoA + Acetyl-CoA (R08091, EC 2.3.1.16). Catalysed by acetyl-CoA acyltransferase: fadA.
* (2E)-5-Methylhexa-2,4-dienoyl-CoA <=> 3-Hydroxy-5-methylhex-4-enoyl-CoA. (2E)-5-Methylhexa-2,4-dienoyl-CoA + H2O <=> 3-Hydroxy-5-methylhex-4-enoyl-CoA (R08093, EC 4.2.1.17). Catalysed by 3-hydroxyacyl-CoA dehydrogenase / enoyl-CoA hydratase / 3-hydroxybutyryl-CoA epimerase: yfcX.
* 3-Hydroxy-5-methylhex-4-enoyl-CoA <=> 5-Methyl-3-oxo-4-hexenoyl-CoA. 3-Hydroxy-5-methylhex-4-enoyl-CoA + NAD+ <=> 5-Methyl-3-oxo-4-hexenoyl-CoA + NADH + H+ (R08094, EC 1.1.1.35). Catalysed by 3-hydroxyacyl-CoA dehydrogenase / enoyl-CoA hydratase / 3-hydroxybutyryl-CoA epimerase: yfcX.
* 5-Methyl-3-oxo-4-hexenoyl-CoA <=> 3-Methylcrotonyl-CoA. 5-Methyl-3-oxo-4-hexenoyl-CoA + CoA <=> 3-Methylcrotonyl-CoA + Acetyl-CoA (R08095, EC 2.3.1.16). Catalysed by acetyl-CoA acyltransferase: fadA.
* 4-Hydroxyphenylglyoxylate <=> 4-Hydroxybenzaldehyde. 4-Hydroxyphenylglyoxylate <=> 4-Hydroxybenzaldehyde + CO2 (R02672, EC 4.1.1.7). Catalysed by benzoylformate decarboxylase: mdlC (LP6_0234).
* O-Phospho-L-serine <=> 3-Phosphonooxypyruvate. O-Phospho-L-serine + 2-Oxoglutarate <=> 3-Phosphonooxypyruvate + L-Glutamate (R04173, EC 2.6.1.52). Catalysed by phosphoserine aminotransferase: serC (LP6_1399).
* 2,3,4,5-Tetrahydrodipicolinate <=> (2S,4S)-4-Hydroxy-2,3,4,5-tetrahydrodipicolinate. 2,3,4,5-Tetrahydrodipicolinate + NAD+ + H2O <=> (2S,4S)-4-Hydroxy-2,3,4,5-tetrahydrodipicolinate + NADH + H+ (R04198, EC 1.17.1.8). Catalysed by 4-hydroxy-tetrahydrodipicolinate reductase: dapB (LP6_0136).
* 2,3,4,5-Tetrahydrodipicolinate <=> (2S,4S)-4-Hydroxy-2,3,4,5-tetrahydrodipicolinate. 2,3,4,5-Tetrahydrodipicolinate + NADP+ + H2O <=> (2S,4S)-4-Hydroxy-2,3,4,5-tetrahydrodipicolinate + NADPH + H+ (R04199, EC 1.17.1.8). Catalysed by 4-hydroxy-tetrahydrodipicolinate reductase: dapB.
* Protoanemonin <=> cis-Acetylacrylate. Protoanemonin + H2O <=> cis-Acetylacrylate (R05510, EC 3.1.1.45). Catalysed by carboxymethylenebutenolidase: LP6_1613.
* 2,3,4,5-Tetrahydrodipicolinate <=> N-Succinyl-2-L-amino-6-oxoheptanedioate. Succinyl-CoA + 2,3,4,5-Tetrahydrodipicolinate + H2O <=> CoA + N-Succinyl-2-L-amino-6-oxoheptanedioate (R04365, EC 2.3.1.117). Catalysed by 2,3,4,5-tetrahydropyridine-2,6-dicarboxylate N-succinyltransferase: dapD (LP6_0877).
* N-Succinyl-LL-2,6-diaminoheptanedioate <=> N-Succinyl-2-L-amino-6-oxoheptanedioate. N-Succinyl-LL-2,6-diaminoheptanedioate + 2-Oxoglutarate <=> N-Succinyl-2-L-amino-6-oxoheptanedioate + L-Glutamate (R04475, EC 2.6.1.17). Catalysed by acetylornithine/N-succinyldiaminopimelate aminotransferase: argD (LP6_3007).
* cis-4-Carboxymethylenebut-2-en-4-olide <=> 2-Maleylacetate. cis-4-Carboxymethylenebut-2-en-4-olide + H2O <=> 2-Maleylacetate (R03893, EC 3.1.1.45). Catalysed by carboxymethylenebutenolidase: LP6_1613.
* trans-3-Chloro-2-propene-1-ol <=> trans-3-Chloroallyl aldehyde. trans-3-Chloro-2-propene-1-ol + NAD+ <=> trans-3-Chloroallyl aldehyde + NADH + H+ (R05233, EC 1.1.1.1). Catalysed by alcohol dehydrogenase, propanol-preferring: LP6_2522.
* cis-3-Chloro-2-propene-1-ol <=> cis-3-Chloroallyl aldehyde. cis-3-Chloro-2-propene-1-ol + NAD+ <=> cis-3-Chloroallyl aldehyde + NADH + H+ (R05234, EC 1.1.1.1). Catalysed by alcohol dehydrogenase, propanol-preferring: LP6_2522.
* Benzoylacetyl-CoA <=> Benzoyl-CoA. Benzoylacetyl-CoA + CoA <=> Benzoyl-CoA + Acetyl-CoA (R05506, EC 2.3.1.16). Catalysed by acetyl-CoA acyltransferase: fadA.
* cis-2-Chloro-4-carboxymethylenebut-2-en-1,4-olide <=> 2-Chloromaleylacetate. cis-2-Chloro-4-carboxymethylenebut-2-en-1,4-olide + H2O <=> 2-Chloromaleylacetate (R05511, EC 3.1.1.45). Catalysed by carboxymethylenebutenolidase: LP6_1613.
* trans-4-Carboxymethylenebut-2-en-4-olide <=> 2-Maleylacetate. trans-4-Carboxymethylenebut-2-en-4-olide + H2O <=> 2-Maleylacetate (R06838, EC 3.1.1.45). Catalysed by carboxymethylenebutenolidase: LP6_1613.
* 2,5-Dichloro-carboxymethylenebut-2-en-4-olide <=> 2,5-Dichloro-4-oxohex-2-enedioate. 2,5-Dichloro-carboxymethylenebut-2-en-4-olide + H2O <=> 2,5-Dichloro-4-oxohex-2-enedioate (R06835, EC 3.1.1.45). Catalysed by carboxymethylenebutenolidase: LP6_1613.
* 1-Hydroxymethylnaphthalene <=> 1-Naphthaldehyde. 1-Hydroxymethylnaphthalene + NAD+ <=> 1-Naphthaldehyde + NADH + H+ (R06917, EC 1.1.1.1). Catalysed by alcohol dehydrogenase, propanol-preferring: LP6_2522.
* (2-Naphthyl)methanol <=> 2-Naphthaldehyde. (2-Naphthyl)methanol + NAD+ <=> 2-Naphthaldehyde + NADH + H+ (R06927, EC 1.1.1.1). Catalysed by alcohol dehydrogenase, propanol-preferring: LP6_2522.
* 2-Phenylacetamide <=> Phenylacetic acid. 2-Phenylacetamide + H2O <=> Phenylacetic acid + Ammonia (R02540, EC 3.5.1.4). Catalysed by amidase: LP6_2384, amiC.
* alpha-Oxo-benzeneacetic acid <=> Benzaldehyde. alpha-Oxo-benzeneacetic acid <=> Benzaldehyde + CO2 (R01764, EC 4.1.1.7). Catalysed by benzoylformate decarboxylase: mdlC.
* Benzamide <=> Benzoate. Benzamide + H2O <=> Benzoate + Ammonia (R05590, EC 3.5.1.4). Catalysed by amidase: LP6_2384, amiC.
* Trinitrotoluene <=> 4-Hydroxylamino-2,6-dinitrotoluene. Trinitrotoluene + 2 NADPH + 2 H+ <=> 4-Hydroxylamino-2,6-dinitrotoluene + 2 NADP+ + H2O (R08014, EC 1.-.-.-). Catalysed by N-ethylmaleimide reductase: LP6_2756.
* Trinitrotoluene <=> 4-Hydroxylamino-2,6-dinitrotoluene. Trinitrotoluene + 2 NADH + 2 H+ <=> 4-Hydroxylamino-2,6-dinitrotoluene + 2 NAD+ + H2O (R08017, EC 1.-.-.-). Catalysed by N-ethylmaleimide reductase: LP6_2756.
* Trinitrotoluene <=> 2-Hydroxylamino-4,6-dinitrotoluene. Trinitrotoluene + 2 NADH + 2 H+ <=> 2-Hydroxylamino-4,6-dinitrotoluene + 2 NAD+ + H2O (R08042, EC 1.-.-.-). Catalysed by N-ethylmaleimide reductase: LP6_2756.
* Links (R)-(+)-Citronellal and Citronellate. (R)-(+)-Citronellal + NAD+ + H2O <=> Citronellate + NADH + H+ (R08087, EC 1.2.1.-). Catalysed by citronellol/citronellal dehydrogenase: LP6_1363.
* Links (S)-(-)-Citronellal and Citronellate. (S)-(-)-Citronellal + NAD+ + H2O <=> Citronellate + NADH + H+ (R08096, EC 1.2.1.-). Catalysed by citronellol/citronellal dehydrogenase: LP6_1363.
* 5-Fluoromuconolactone <=> 2-Maleylacetate. 5-Fluoromuconolactone + H2O <=> 2-Maleylacetate + Hydrofluoric acid (R08120, EC 3.1.1.45). Catalysed by carboxymethylenebutenolidase: LP6_1613.
* 4-Fluoromuconolactone <=> 2-Maleylacetate. 4-Fluoromuconolactone + H2O <=> 2-Maleylacetate + Hydrofluoric acid (R08121, EC 3.1.1.45). Catalysed by carboxymethylenebutenolidase: LP6_1613.
* 2,3,5-Trichlorodienelactone <=> 2,3,5-Trichloromaleylacetate. 2,3,5-Trichlorodienelactone + H2O <=> 2,3,5-Trichloromaleylacetate (R09136, EC 3.1.1.45). Catalysed by carboxymethylenebutenolidase: LP6_1613.
* 3-Chloro-2-methyldienelactone <=> 3-Chloro-2-methylmaleylacetate. 3-Chloro-2-methyldienelactone + H2O <=> 3-Chloro-2-methylmaleylacetate (R09220, EC 3.1.1.45). Catalysed by carboxymethylenebutenolidase: LP6_1613.
* 2-Chloro-5-methyl-cis-dienelactone <=> 2-Chloro-5-methylmaleylacetate. 2-Chloro-5-methyl-cis-dienelactone + H2O <=> 2-Chloro-5-methylmaleylacetate (R09222, EC 3.1.1.45). Catalysed by carboxymethylenebutenolidase: LP6_1613.
* 1D-chiro-Inositol <=> 1-Keto-D-chiro-inositol. 1D-chiro-Inositol + NAD+ <=> 1-Keto-D-chiro-inositol + NADH + H+ (R09951, EC 1.1.1.369). Catalysed by myo-inositol 2-dehydrogenase / D-chiro-inositol 1-dehydrogenase: LP6_1630.
* Links beta-Citronellol and (R)-(+)-Citronellal. beta-Citronellol + NAD+ <=> (R)-(+)-Citronellal + NADH + H+ (R10125, EC 1.1.1.-). Catalysed by citronellol/citronellal dehydrogenase: LP6_1363.
* Links (-)-Citronellol and (S)-(-)-Citronellal. (-)-Citronellol + NAD+ <=> (S)-(-)-Citronellal + NADH + H+ (R10126, EC 1.1.1.-). Catalysed by citronellol/citronellal dehydrogenase: LP6_1363.
* 3,24-Dioxocholest-4-en-26-oyl-CoA <=> 3-Oxochol-4-en-24-oyl-CoA. 3,24-Dioxocholest-4-en-26-oyl-CoA + CoA <=> 3-Oxochol-4-en-24-oyl-CoA + Propanoyl-CoA (R13467, EC 2.3.1.16). Catalysed by acetyl-CoA acyltransferase: fadA.
* 3,22-Dioxochol-4-en-24-oyl-CoA <=> 3-Oxopregnene-20-carboxyl-CoA. 3,22-Dioxochol-4-en-24-oyl-CoA + CoA <=> 3-Oxopregnene-20-carboxyl-CoA + Acetyl-CoA (R13471, EC 2.3.1.16). Catalysed by acetyl-CoA acyltransferase: fadA.
* 3-[(3aS,4S,5R,7aS)-5-Hydroxy-7a-methyl-1-oxooctahydro-1H-inden-4-yl]-3-oxopropanoyl-CoA <=> (3aS,4S,5R,7aS)-5-Hydroxy-7a-methyl-1-oxooctahydro-1H-indene-4-carboxyl-CoA + Acetyl-CoA. 3-[(3aS,4S,5R,7aS)-5-Hydroxy-7a-methyl-1-oxooctahydro-1H-inden-4-yl]-3-oxopropanoyl-CoA + CoA <=> (3aS,4S,5R,7aS)-5-Hydroxy-7a-methyl-1-oxooctahydro-1H-indene-4-carboxyl-CoA + Acetyl-CoA (R13479, EC 2.3.1.16). Catalysed by acetyl-CoA acyltransferase: fadA.
* 9-Carboxy-6-methyl-3,7-dioxononanoyl-CoA <=> 7-Carboxy-4-methyl-5-oxoheptanoyl-CoA. 9-Carboxy-6-methyl-3,7-dioxononanoyl-CoA + CoA <=> 7-Carboxy-4-methyl-5-oxoheptanoyl-CoA + Acetyl-CoA (R13483, EC 2.3.1.16). Catalysed by acetyl-CoA acyltransferase: fadA.

## Other genes on the map
* lidA (LP6_0928): LidA [K15481]

## Modules complete in this genome
* Entner-Doudoroff pathway, glucose-6P => glyceraldehyde-3P + pyruvate (M00008)
* Phosphate acetyltransferase-acetate kinase pathway, acetyl-CoA => acetate (M00579)
* CAM (Crassulacean acid metabolism), dark (M00168)
* Methylcitrate cycle (M00982)
